cardiolipin biosynthesis I in Ectocarpus
Subsystem of 16bestgem Ectocarpus sp7, a genome-scale metabolic model of Ectocarpus. It holds 3 reactions and 9 genes.

reaction | equation | compartment | EC | gene rule | PMID
3-phosphatidyl-1'-glycerol-3'-phosphate synthase | a CDP-diacylglycerol + sn-glycerol 3-phosphate -> CMP + a phosphatidylglycerophosphate + H+ | cytosol | - | Ec_11_001460_1 | -
PGP phosphatase | a phosphatidylglycerophosphate + H2O -> a phosphatidylglycerol + phosphate | cytosol | - | (Ec_20_004780_1) or (Ec_11_003580_1) or (Ec_14_006420_1) or (Ec_00_008440_1) | -
CARDIOLIPSYN-RXN | 2 a phosphatidylglycerol -> a cardiolipin + glycerol | cytosol | - | (Ec_05_006050_4 and Ec_05_006050_2 and Ec_05_006050_1) or (Ec_04_002700_1) or (Ec_05_006050_4 and Ec_05_006050_1) | -